Pyrimidine metabolism - Pseudomonas sp. MT-1
KEGG pathway psmt00240
Organism: Pseudomonas sp. MT-1 (Prokaryotes > Bacteria > other Gammaproteobacteria > Pseudomonas)
Projected from a reference pathway through KEGG orthologs, so not all of it need apply to this organism.
Class: Metabolism > Nucleotide metabolism

## Pyrimidine deoxyribonucleotide biosynthesis, UDP => dTTP (module M00938, complete in this genome)
1. UDP => dUDP. dUDP + Thioredoxin disulfide + H2O <=> Thioredoxin + UDP (R02018, EC 1.17.4.1). Catalysed by ribonucleoside-diphosphate reductase alpha chain: MT1_0181, MT1_1711; ribonucleoside-diphosphate reductase beta chain: MT1_1710.
2. dUDP <=> dUTP. ATP + dUDP <=> ADP + dUTP (R02331, EC 2.7.4.6). Catalysed by nucleoside-diphosphate kinase: MT1_1567.
3. dUTP => dUMP. dUTP + H2O <=> dUMP + Diphosphate (R02100, EC 3.6.1.23). Catalysed by dUTP diphosphatase: MT1_4366.
4. dUMP => dTMP. dUMP + 5,10-Methylenetetrahydrofolate <=> Dihydrofolate + dTMP (R02101, EC 2.1.1.45). Catalysed by thymidylate synthase: MT1_4419.
5. dTMP => dTDP. ATP + dTMP <=> ADP + dTDP (R02094, EC 2.7.4.9). Catalysed by dTMP kinase: MT1_3229.
6. dTDP <=> dTTP. ATP + dTDP <=> ADP + dTTP (R02093, EC 2.7.4.6). Catalysed by nucleoside-diphosphate kinase: MT1_1567.

## Pyrimidine ribonucleotide biosynthesis, UMP => UDP/UTP,CDP/CTP (module M00052, complete in this genome)
1. UMP <=> UDP. ATP + UMP <=> ADP + UDP (R00158, EC 2.7.4.22). Catalysed by uridylate kinase: MT1_3341.
2. UDP <=> UTP. ATP + UDP <=> ADP + UTP (R00156, EC 2.7.4.6). Catalysed by nucleoside-diphosphate kinase: MT1_1567.
3. UTP => CTP. ATP + UTP + Ammonia <=> ADP + Orthophosphate + CTP (R00571, EC 6.3.4.2). Catalysed by CTP synthase: MT1_3325. Alternatively: ATP + UTP + L-Glutamine + H2O <=> ADP + Orthophosphate + CTP + L-Glutamate (R00573, EC 6.3.4.2). Catalysed by CTP synthase: MT1_3325.
4. CTP <=> CDP. ATP + CDP <=> ADP + CTP (R00570, EC 2.7.4.6). Catalysed by nucleoside-diphosphate kinase: MT1_1567.

## Deoxyribonucleotide biosynthesis, ADP/GDP/CDP/UDP => dATP/dGTP/dCTP/dUTP (module M00053, complete in this genome)
1. ADP => dADP. dADP + Thioredoxin disulfide + H2O <=> Thioredoxin + ADP (R02017, EC 1.17.4.1). Catalysed by ribonucleoside-diphosphate reductase alpha chain: MT1_0181, MT1_1711; ribonucleoside-diphosphate reductase beta chain: MT1_1710.
2. dADP => dATP. ATP + dADP <=> ADP + dATP (R01137, EC 2.7.4.6). Catalysed by nucleoside-diphosphate kinase: MT1_1567.
3. New starting compound: GDP => dGDP. dGDP + Thioredoxin disulfide + H2O <=> GDP + Thioredoxin (R02019, EC 1.17.4.1). Catalysed by ribonucleoside-diphosphate reductase alpha chain: MT1_0181, MT1_1711; ribonucleoside-diphosphate reductase beta chain: MT1_1710.
4. dGDP => dGTP. ATP + dGDP <=> ADP + dGTP (R01857, EC 2.7.4.6). Catalysed by nucleoside-diphosphate kinase: MT1_1567.
5. New starting compound: CDP => dCDP. dCDP + Thioredoxin disulfide + H2O <=> Thioredoxin + CDP (R02024, EC 1.17.4.1). Catalysed by ribonucleoside-diphosphate reductase alpha chain: MT1_0181, MT1_1711; ribonucleoside-diphosphate reductase beta chain: MT1_1710.
6. dCDP <=> dCTP. ATP + dCDP <=> ADP + dCTP (R02326, EC 2.7.4.6). Catalysed by nucleoside-diphosphate kinase: MT1_1567.
7. New starting compound: UDP => dUDP. Reaction R02018 (MT1_0181, MT1_1711, MT1_1710), as in step 1 of module M00938.
8. dUDP <=> dUTP. Reaction R02331 (MT1_1567), as in step 2 of module M00938.

## De novo pyrimidine biosynthesis, glutamine (+ PRPP) => UMP (module M00051, partly present)
1. L-Glutamine => Carbamoyl phosphate. 2 ATP + L-Glutamine + HCO3- + H2O <=> 2 ADP + Orthophosphate + L-Glutamate + Carbamoyl phosphate (R00575, EC 6.3.5.5). Catalysed by carbamoyl-phosphate synthase large subunit: MT1_3702; carbamoyl-phosphate synthase small subunit: MT1_3703.
2. Carbamoyl phosphate => N-Carbamoyl-L-aspartate. Carbamoyl phosphate + L-Aspartate <=> Orthophosphate + N-Carbamoyl-L-aspartate (R01397, EC 2.1.3.2). Catalysed by aspartate carbamoyltransferase catalytic subunit: MT1_0759.
3. N-Carbamoyl-L-aspartate <=> (S)-Dihydroorotate. (S)-Dihydroorotate + H2O <=> N-Carbamoyl-L-aspartate (R01993, EC 3.5.2.3). Catalysed by dihydroorotase: MT1_0758, MT1_3544.
4. (S)-Dihydroorotate <=> Orotate. (S)-Dihydroorotate + Quinone <=> Orotate + Hydroquinone (R01868, EC 1.3.5.2). Catalysed by dihydroorotate dehydrogenase: MT1_1990.
5. Orotate + 5-Phospho-alpha-D-ribose 1-diphosphate <=> Orotidine 5'-phosphate. Orotidine 5'-phosphate + Diphosphate <=> Orotate + 5-Phospho-alpha-D-ribose 1-diphosphate (R01870, EC 2.4.2.10). Catalysed by orotate phosphoribosyltransferase: MT1_4370.
6. Orotidine 5'-phosphate => UMP. Orotidine 5'-phosphate <=> UMP + CO2 (R00965, EC 4.1.1.23). Catalysed by orotidine-5'-phosphate decarboxylase: MT1_1768.

## Further reactions
* Uracil => UMP. UMP + Diphosphate <=> Uracil + 5-Phospho-alpha-D-ribose 1-diphosphate (R00966, EC 2.4.2.9). Catalysed by uracil phosphoribosyltransferase: MT1_1387; pyrimidine operon attenuation protein / uracil phosphoribosyltransferase: MT1_0760.
* UMP => Uridine. UMP + H2O <=> Uridine + Orthophosphate (R00963, EC 3.1.3.5). Catalysed by 5'-nucleotidase: MT1_0240; 5'/3'-nucleotidase: MT1_1622, MT1_3311.
* UMP => Uracil. UMP + H2O <=> Uracil + D-Ribose 5-phosphate (R12955, EC 3.2.2.10). Catalysed by pyrimidine/purine-5'-nucleotide nucleosidase: MT1_0179.
* Uridine <=> Uracil. Uridine + Orthophosphate <=> Uracil + alpha-D-Ribose 1-phosphate (R01876, EC 2.4.2.2). Catalysed by purine/pyrimidine-nucleoside phosphorylase: MT1_2737.
* dUMP => dUDP. ATP + dUMP <=> ADP + dUDP (R02098, EC 2.7.4.9). Catalysed by dTMP kinase: MT1_3229.
* dUMP => Deoxyuridine. dUMP + H2O <=> Deoxyuridine + Orthophosphate (R02102, EC 3.1.3.5). Catalysed by 5'-nucleotidase: MT1_0240; 5'/3'-nucleotidase: MT1_1622, MT1_3311.
* dTMP => Thymidine. dTMP + H2O <=> Thymidine + Orthophosphate (R01569, EC 3.1.3.5). Catalysed by 5'-nucleotidase: MT1_0240; 5'/3'-nucleotidase: MT1_1622, MT1_3311.
* dTMP => Thymine. dTMP + H2O <=> Thymine + 2-Deoxy-D-ribose 1-phosphate (R12956, EC 3.2.2.10). Catalysed by pyrimidine/purine-5'-nucleotide nucleosidase: MT1_0179.
* Thymidine <=> Thymine + 2-Deoxy-D-ribose 1-phosphate. Thymidine + Orthophosphate <=> Thymine + 2-Deoxy-D-ribose 1-phosphate (R01570, EC 2.4.2.2). Catalysed by purine/pyrimidine-nucleoside phosphorylase: MT1_2737.
* dTTP => dTMP. dTTP + H2O <=> dTMP + Diphosphate (R11323, EC 3.6.1.9, 3.6.1.-). Catalysed by nucleoside triphosphate diphosphatase: MT1_1723; nucleoside triphosphate pyrophosphatase: MT1_1240.
* UTP => UMP. UTP + H2O <=> UMP + Diphosphate (R00662, EC 3.6.1.9, 3.6.1.-). Catalysed by nucleoside triphosphate diphosphatase: MT1_1723; nucleoside triphosphate pyrophosphatase: MT1_1240; UTP pyrophosphatase: MT1_0186.
* UTP => dUTP. UTP + Formate <=> dUTP + CO2 + H2O (R11635, EC 1.1.98.6). Catalysed by ribonucleoside-triphosphate reductase (formate): MT1_3882.
* CTP => CMP. CTP + H2O <=> CMP + Diphosphate (R00515, EC 3.6.1.9, 3.6.1.-). Catalysed by nucleoside triphosphate diphosphatase: MT1_1723; nucleoside triphosphate pyrophosphatase: MT1_1240.
* CMP => Cytosine. CMP + H2O <=> Cytosine + D-Ribose 5-phosphate (R00510, EC 3.2.2.10). Catalysed by pyrimidine/purine-5'-nucleotide nucleosidase: MT1_0179.
* Cytosine => Uracil. Cytosine + H2O <=> Uracil + Ammonia (R00974, EC 3.5.4.1). Catalysed by cytosine/creatinine deaminase: MT1_2780.
* Cytosine <=> Cytidine. Cytidine + Orthophosphate <=> Cytosine + alpha-D-Ribose 1-phosphate (R02296, EC 2.4.2.2). Catalysed by purine/pyrimidine-nucleoside phosphorylase: MT1_2737.
* CMP => Cytidine. CMP + H2O <=> Cytidine + Orthophosphate (R00511, EC 3.1.3.5). Catalysed by 5'-nucleotidase: MT1_0240; 5'/3'-nucleotidase: MT1_1622, MT1_3311.
* CMP <=> CDP. ATP + CMP <=> ADP + CDP (R00512, EC 2.7.4.25). Catalysed by CMP/dCMP kinase: MT1_2693.
* dCMP => Deoxycytidine. dCMP + H2O <=> Deoxycytidine + Orthophosphate (R01664, EC 3.1.3.5). Catalysed by 5'-nucleotidase: MT1_0240; 5'/3'-nucleotidase: MT1_1622, MT1_3311.
* dCMP <=> dCDP. ATP + dCMP <=> ADP + dCDP (R01665, EC 2.7.4.25). Catalysed by CMP/dCMP kinase: MT1_2693.
* 2'-Deoxy-5-hydroxymethylcytidine-5'-diphosphate => 2'-Deoxy-5-hydroxymethylcytidine-5'-triphosphate. 2'-Deoxy-5-hydroxymethylcytidine-5'-diphosphate + ATP <=> 2'-Deoxy-5-hydroxymethylcytidine-5'-triphosphate + ADP (R00139, EC 2.7.4.6). Catalysed by nucleoside-diphosphate kinase: MT1_1567.
* dCTP => dUTP. dCTP + H2O <=> dUTP + Ammonia (R02325, EC 3.5.4.13). Catalysed by dCTP deaminase: MT1_3486.
* CTP => dCTP. CTP + Formate <=> dCTP + CO2 + H2O (R11636, EC 1.1.98.6). Catalysed by ribonucleoside-triphosphate reductase (formate): MT1_3882.
* 5-Methylcytosine => Thymine. 5-Methylcytosine + H2O <=> Thymine + Ammonia (R01411, EC 3.5.4.1). Catalysed by cytosine/creatinine deaminase: MT1_2780.
* 3'-UMP => Uridine. 3'-UMP + H2O <=> Uridine + Orthophosphate (R01877, EC 3.1.3.6). Catalysed by 5'/3'-nucleotidase: MT1_1622, MT1_3311.
* 3'-CMP => Cytidine. 3'-CMP + H2O <=> Cytidine + Orthophosphate (R02370, EC 3.1.3.6). Catalysed by 5'/3'-nucleotidase: MT1_1622, MT1_3311.

## Modules complete in this genome
* Pyrimidine ribonucleotide biosynthesis, UMP => UDP/UTP,CDP/CTP (M00052)
* Deoxyribonucleotide biosynthesis, ADP/GDP/CDP/UDP => dATP/dGTP/dCTP/dUTP (M00053)
* Pyrimidine deoxyribonucleotide biosynthesis, UDP => dTTP (M00938)
